Generic genome-scale metabolic model of Homo sapiens (QuantitativeBiology/ai-hackathon-humangem): Androgen metabolism
Organism: Homo sapiens
36 reactions and 22 genes.

- H+ + NADPH + O2 + pregnenolone -> 17alpha-hydroxypregnenolone + H2O + NADP+ in the endoplasmic reticulum. cytochrome P450 (pregnenolone) (EC 1.14.14.19), encoded by CYP17A1.
- 17alpha-hydroxypregnenolone + NADPH + O2 <-> acetate + dehydroepiandrosterone + H2O + NADP+ in the endoplasmic reticulum. cytochrome P450 (17alpha-hydroxypregnenolone) (EC 1.14.99.-), encoded by CYP17A1. PMID 7578007, 10049998, 7578007, 10049998.
- dehydroepiandrosterone + NAD+ -> 5-androstene-3,17-dione + H+ + NADH in the endoplasmic reticulum. dehydroepiandrosterone:NAD+ oxidoreductase (EC 1.1.1.145), encoded by HSD3B1 or HSD3B2.
- 5-androstene-3,17-dione + H+ + NAD+ -> 4-androstene-3,17-dione + NADH in the endoplasmic reticulum. steroid Delta-isomerase (5-androstene-3,17-dione) (EC 5.3.3.1), encoded by HSD3B1 or HSD3B2. PMID 2243100, 9536209.
- 4-androstene-3,17-dione + H+ + NADPH -> NADP+ + testosterone in the endoplasmic reticulum. testosterone:NADP+ 17-oxidoreductase (EC 1.1.1.62, 1.1.1.64), encoded by HSD17B6 or HSD17B1 or HSD17B3 or HSD17B7 or HSD17B12 or AKR1C3 or HSD17B11. PMID 10049998.
- H+ + NADPH + testosterone -> 5-alpha-dihydrotestosterone + NADP+ in the endoplasmic reticulum. dihydrotestosterone:NADP+ delta4-oxidoreductase (EC 1.3.1.22), encoded by SRD5A3 or SRD5A1 or SRD5A2. PMID 2339109, 1944596, 9208814, 17986282, 9536209.
- 5-alpha-dihydrotestosterone + NADH <-> androstenediol + H+ + NAD+ in the endoplasmic reticulum. 3beta-hydroxy-Delta(5)-steroid dehydrogenase (5-alpha-dihydrotestosterone) (EC 1.1.1.145), encoded by HSD3B1 or HSD3B2. PMID 11134149, 10487690.
- 5-alpha-dihydrotestosterone + H+ + sulfate <-> 5alpha-dihydrotestosterone-sulfate + H2O in the endoplasmic reticulum. Steryl-Sulfatase (EC 3.1.6.2), encoded by STS. PMID 11886493.
- 4-androstene-3,17-dione + H+ + NADPH <-> 5alpha-androstane-3,17-dione + NADP+ in the endoplasmic reticulum. 5alpha-androstane-3,17-dione:NADP+ delta4-oxidoreductase (EC 1.3.1.22), encoded by SRD5A3 or SRD5A1 or SRD5A2.
- 5alpha-androstane-3,17-dione + H+ + NADH -> androsterone + NAD+ in the endoplasmic reticulum. Androsterone:NAD+ oxidoreductase (EC 1.1.1.209, 1.1.1.213, 1.1.1.50), encoded by AKR1C2 or AKR1C1 or AKR1C3 or AKR1C4.
- androsterone + H+ + sulfate <-> androsterone sulfate + H2O in the endoplasmic reticulum. Steryl-Sulfatase (EC 3.1.6.2), encoded by STS. PMID 2969800.
- 5alpha-androstane-3,17-dione + H+ + NADPH -> androsterone + NADP+ in the endoplasmic reticulum. Androsterone:NADP+ oxidoreductase (EC 1.1.1.209, 1.1.1.213, 1.1.1.50), encoded by AKR1C2 or AKR1C1 or AKR1C3 or AKR1C4.
- androsterone sulfate + H2O <-> androsterone + H+ + sulfate in the cytosol. steroid sulfatase (androsterone sulfate) (EC 3.1.6.2), encoded by STS. PMID 2969800.
- 5-alpha-dihydrotestosterone + H+ + sulfate <-> 5alpha-dihydrotestosterone-sulfate + H2O in the cytosol. steroid sulfatase (5-alpha-dihydrotestosterone) (EC 3.1.6.2), encoded by STS. PMID 11886493.
- androstenediol + H+ + NAD+ <-> 5-alpha-dihydrotestosterone + NADH in the mitochondria. 3Beta-Hydroxy-Delta5-Steroid Dehydrogenase (EC 1.1.1.145), encoded by HSD3B1 or HSD3B2. PMID 10487690, 11134149.
- 5-alpha-dihydrotestosterone + H+ + sulfate <-> 5alpha-dihydrotestosterone-sulfate + H2O in the lysosome. Steryl-Sulfatase (EC 3.1.6.2), encoded by STS. PMID 11886493.
- androsterone + H+ + sulfate <-> androsterone sulfate + H2O in the lysosome. Steryl-Sulfatase (EC 3.1.6.2), encoded by STS. PMID 2969800.
- H+ + NADPH + O2 + pregnenolone -> 17alpha-hydroxypregnenolone + H2O + NADP+ in the cytosol. cytochrome P450 (pregnenolone) (EC 1.14.14.19), encoded by CYP17A1. PMID 10406467.
- 17alpha-hydroxypregnenolone + 2 H+ + 2 NADPH + O2 -> acetaldehyde + dehydroepiandrosterone + 2 H2O + 2 NADP+ in the cytosol. cytochrome P450 (17alpha-hydroxypregnenolone) (EC 1.14.14.32), encoded by CYP17A1. PMID 10406467, 9536209.
- dehydroepiandrosterone + NAD+ -> 5-androstene-3,17-dione + H+ + NADH in the cytosol. dehydroepiandrosterone:NAD+ oxidoreductase (EC 1.1.1.145), encoded by HSD3B1 or HSD3B2.
- 5-androstene-3,17-dione + H+ + NAD+ -> 4-androstene-3,17-dione + NADH in the cytosol. steroid Delta-isomerase (5-androstene-3,17-dione) (EC 5.3.3.1), encoded by HSD3B1 or HSD3B2. PMID 2243100, 9536209.
- 4-androstene-3,17-dione + H+ + NADPH -> NADP+ + testosterone in the cytosol. testosterone:NADP+ 17-oxidoreductase (EC 1.1.1.62, 1.1.1.64), encoded by HSD17B6 or HSD17B2 or HSD17B1 or HSD17B3 or HSD17B7 or AKR1C3 or HSD17B11 or HSD17B8. PMID 2197970, 8547185, 8075637, 9536209, 10049998.
- H+ + NADPH + testosterone -> 5-alpha-dihydrotestosterone + NADP+ in the cytosol. dihydrotestosterone:NADP+ delta4-oxidoreductase (EC 1.3.1.22), encoded by SRD5A3 or SRD5A1 or SRD5A2. PMID 2339109, 1944596, 9208814, 17986282, 9536209.
- 5-alpha-dihydrotestosterone + H+ + NADPH <-> 5alpha-androstane-3alpha,17beta-diol + NADP+ in the cytosol. 3beta-Hydroxysteroid:NADP+ oxidoreductase (EC 1.1.1.50), encoded by AKR1C4. PMID 11134149, 10487690.
- 5-alpha-dihydrotestosterone + NADH <-> androstenediol + H+ + NAD+ in the cytosol. 3beta-hydroxy-Delta(5)-steroid dehydrogenase (5-alpha-dihydrotestosterone) (EC 1.1.1.145), encoded by HSD3B1 or HSD3B2. PMID 11134149, 10487690.
- 4-androstene-3,17-dione + H+ + NADPH <-> 5alpha-androstane-3,17-dione + NADP+ in the cytosol. 5alpha-androstane-3,17-dione:NADP+ delta4-oxidoreductase (EC 1.3.1.3, 1.3.99.6), encoded by AKR1D1.
- 5alpha-androstane-3,17-dione + H+ + NADH -> androsterone + NAD+ in the cytosol. Androsterone:NAD+ oxidoreductase (EC 1.1.1.209, 1.1.1.213, 1.1.1.50), encoded by AKR1C2 or AKR1C1 or AKR1C3 or AKR1C4.
- 5alpha-androstane-3,17-dione + H+ + NADPH -> androsterone + NADP+ in the cytosol. Androsterone:NADP+ oxidoreductase (EC 1.1.1.209, 1.1.1.213, 1.1.1.50), encoded by AKR1C2 or AKR1C1 or AKR1C3 or AKR1C4.
- dehydroepiandrosterone + PAPS -> dehydroepiandrosterone sulfate + H+ + PAP in the cytosol. 3'-phosphoadenylylsulfate:alcohol sulfotransferase (EC 2.8.2.4), encoded by SULT1E1. PMID 7589785, 10049998.
- 17alpha-hydroxypregnenolone + NADPH + O2 -> acetate + dehydroepiandrosterone + H2O + NADP+ in the cytosol. cytochrome P450 (17alpha-hydroxypregnenolone) (EC 1.14.99.-), encoded by CYP17A1. PMID 7578007, 10049998, 7578007, 10049998.
- 17alpha-hydroxypregnenolone + PAPS -> 17alpha-hydroxypregnenolone sulfate + H+ + PAP in the cytosol. sulfotransferase (17alpha-hydroxypregnenolone) (EC 2.8.2.2), encoded by SULT2B1. PMID 1606923, 10049998.
- 17alpha-hydroxypregnenolone sulfate + H2O -> 17alpha-hydroxypregnenolone + H+ + sulfate in the cytosol. steroid sulfatase (17alpha-hydroxypregnenolone sulfate) (EC 3.1.6.2), encoded by STS. PMID 1606923, 10049998.
- 17alpha-hydroxypregnenolone + NAD+ -> H+ + NADH + pregn-5-ene-3,20-dione-17-ol in the cytosol. 17alpha-Hydroxypregnenolone:NAD+ 3-oxidoreductase (EC 1.1.1.145), encoded by HSD3B1 or HSD3B2. PMID 2243100, 2770297, 1944309, 12832414.
- pregn-5-ene-3,20-dione-17-ol -> 17alpha-hydroxyprogesterone in the cytosol. steroid Delta-isomerase (pregn-5-ene-3,20-dione-17-ol) (EC 5.3.3.1), encoded by HSD3B1 or HSD3B2. PMID 2243100.
- PAPS + pregnenolone -> H+ + PAP + pregnenolone sulfate in the cytosol. 3'-phosphoadenylyl-sulfate:pregnenolone sulfotransferase (EC 2.8.2.2), encoded by SULT2B1.
- H2O + pregnenolone sulfate -> H+ + pregnenolone + sulfate in the cytosol. Pregnenolone-sulfate sulfohydrolase (EC 3.1.6.2), encoded by STS. PMID 10049998, 1606923.